One subsystem of Automatically generated from KEGG database (eljungqvist/eciGEL), a genome-scale metabolic model of an organism or community that the file does not name: 5 reactions and 1 gene.

1. (R)-Prunasin beta-D-glucohydrolase, EC 3.2.1.21, 3.2.1.118
   H2O + Prunasin <-> D-Glucose + Mandelonitrile  (cytosol)
   Genes: IB49_08540
   Rhea 16492; KEGG R02558
   Note: Included by getKEGGModelForOrganism (using HMMs)

2. amygdalin beta-glucosidase, EC 3.2.1.21, 3.2.1.117
   D-Glucose + Prunasin <-> H2O + Amygdalin  (cytosol)
   Genes: IB49_08540
   Rhea 14180; KEGG R02985
   Note: Included by getKEGGModelForOrganism (using HMMs)

3. beta-D-glucoside glucohydrolase, EC 3.2.1.21
   H2O + Dhurrin <-> beta-D-Glucose + (S)-4-Hydroxymandelonitrile  (cytosol)
   Genes: IB49_08540
   KEGG R10035
   Note: Included by getKEGGModelForOrganism (using HMMs)

4. beta-D-glucoside glucohydrolase, EC 3.2.1.21
   H2O + Lotaustralin -> beta-D-Glucose + (2R)-2-Hydroxy-2-methylbutanenitrile  (cytosol)
   Genes: IB49_08540
   KEGG R10039
   Note: Included by getKEGGModelForOrganism (using HMMs)

5. beta-D-glucoside glucohydrolase, EC 3.2.1.21
   H2O + Linamarin -> beta-D-Glucose + Acetone cyanohydrin  (cytosol)
   Genes: IB49_08540
   KEGG R10040
   Note: Included by getKEGGModelForOrganism (using HMMs)

Subsystem: Cyanoamino acid metabolism